AGORA2 Escherichia coli 97 0007: Glyoxylate and dicarboxylate metabolism
Organism: Escherichia coli 97 0007
16 reactions and 37 genes.

1. 2-Hydroxy-3-oxoadipate glyoxylate-lyase (carboxylating) (2H3OGL)
   2-Hydroxy-3-oxoadipate + Carbon dioxide ⇌ 2-Oxoglutarate + glyoxylate + proton  (cytosol)
   Genes: BD66_RS11125

2. glyoxalate carboligase (GLXCL), EC 4.1.1.47
   2 glyoxylate + proton → 2-Hydroxy-3-oxopropanoate + Carbon dioxide  (cytosol)
   Genes: BD66_RS20315 or WP_001096881.1

3. hydroxypyruvate isomerase (HPYRI), EC 5.3.1.22
   3-hydroxypyruvate ⇌ 2-Hydroxy-3-oxopropanoate  (cytosol)
   Genes: BD66_RS20310 or WP_000943570.1

4. tartronate semialdehyde reductase irreversible (TRSAR)
   2-Hydroxy-3-oxopropanoate + proton + Nicotinamide adenine dinucleotide - reduced → D-glycerate + Nicotinamide adenine dinucleotide  (cytosol)
   Genes: (BD66_RS22840 or BD66_RS20305 or WP_000765822.1 or WP_001303675.1) or (WP_001303675.1 or WP_000765822.1 or BD66_RS20305 or BD66_RS22840)

5. Glycerate Kinase (GLYCK2), EC 2.7.1.165, 2.7.1.31
   ATP + D-glycerate → D-Glycerate 2-phosphate + ADP + proton  (cytosol)
   Genes: WP_001302086.1 or BD66_RS14375 or BD66_RS10300

6. tartronate semialdehyde reductase, NADP (TRSARry), EC 1.1.1.60
   2-Hydroxy-3-oxopropanoate + proton + Nicotinamide adenine dinucleotide phosphate - reduced ⇌ D-glycerate + Nicotinamide adenine dinucleotide phosphate  (cytosol)
   Genes: (WP_000765822.1 or WP_001303675.1 or BD66_RS22840 or BD66_RS20305) or (BD66_RS20305 or BD66_RS22840 or WP_001303675.1 or WP_000765822.1)

7. Glyoxylate Oxidase (GLXO1)
   glyoxylate + Water + Nicotinamide adenine dinucleotide → 2 proton + Nicotinamide adenine dinucleotide - reduced + oxalate(2-)  (cytosol)
   Genes: WP_001301920.1 or WP_000153502.1 or WP_000115947.1 or WP_000048659.1 or WP_001075665.1

8. Glyoxylate synthase, reversible (GLXS), EC 2.3.3.9
   Coenzyme A + proton + L-malate ⇌ Acetyl-CoA + glyoxylate + Water  (cytosol)
   Genes: BD66_RS02220

9. Formate Dehydrogenase (FDH), EC 1.2.1.2
   Formate + Nicotinamide adenine dinucleotide → Carbon dioxide + Nicotinamide adenine dinucleotide - reduced  (cytosol)
   Genes: BD66_RS04840 or (BD66_RS04850 or BD66_RS04855) or BD66_RS04845 or BD66_RS14880 or (BD66_RS02775 or BD66_RS02770) or BD66_RS02785 or BD66_RS02780 or BD66_RS02765

10. Glycolaldehyde dehydrogenase (GCALDDr), EC 1.2.1.21
   glycolaldehyde + Water + Nicotinamide adenine dinucleotide ⇌ glycolate + 2 proton + Nicotinamide adenine dinucleotide - reduced  (cytosol)
   Genes: BD66_RS15140

11. lacaldehyde reductase (S-propane-1,2-diol forming) (LCARS), EC 1.1.1.77
   proton + (S)-lactaldehyde + Nicotinamide adenine dinucleotide - reduced ⇌ (S)-propane-1,2-diol + Nicotinamide adenine dinucleotide  (cytosol)
   Genes: (BD66_RS08600 or WP_000013588.1) or (WP_000013588.1 or BD66_RS08600)

12. Phosphoglycolate Phosphatase (PGLYCP), EC 3.1.3.18
   2-phosphonatoglycolate(3-) + Water → glycolate + hydrogenphosphate  (cytosol)
   Genes: BD66_RS05795 or WP_000032691.1

13. (R,R)-tartrate carboxy-lyase (D-glycerate-forming), irreversible (TARCGLYLi)
   proton + L-tartrate → Carbon dioxide + D-glycerate  (cytosol)
   Genes: BD66_RS13545 and BD66_RS13545

14. L(+)-tartrate dehydratase (TARTD), EC 4.2.1.32
   L-tartrate → Water + Oxaloacetate  (cytosol)
   Genes: BD66_RS07255 or BD66_RS07260

15. tartrate dehydrogenase (TARTRDH), EC 1.1.1.93
   Nicotinamide adenine dinucleotide + L-tartrate ⇌ proton + Nicotinamide adenine dinucleotide - reduced + Oxaloglycolate  (cytosol)
   Genes: (BD66_RS13545 and BD66_RS13545) or (WP_000978495.1 or BD66_RS13545)

16. meso-Tartaric acid:NAD+ oxidoreductase (TARTRDH2), EC 1.1.1.93
   Nicotinamide adenine dinucleotide + meso-Tartrate ⇌ proton + Nicotinamide adenine dinucleotide - reduced + Oxaloglycolate  (cytosol)
   Genes: (BD66_RS13545 and BD66_RS13545) or (BD66_RS13545 or WP_000978495.1)